One carbon pool by folate in Clostridium botulinum (strain 230613 / Type F)
Subsystem of Path2Models BMID000000142743, a genome-scale metabolic model of Clostridium botulinum (strain 230613 / Type F). It holds 19 reactions and 12 genes.
The model assigns no subsystems; reactions are grouped by the KEGG pathway of their KEGG reaction, so a group may be only a fragment of its pathway. Arrows are two-way because the pipeline did not curate directions.

1. 5,10-methylenetetrahydrofolate,NADPH:dUMP C-methyltransferase (MNXR16754_i), EC 2.1.1.148
   H(+) + (6R)-5,10-methylenetetrahydrofolate + dUMP + NADPH <-> dTMP + NADP(+) + (6S)-5,6,7,8-tetrahydrofolate  (intracellular)
   Genes: CBF_3672
   KEGG R06613

2. 5,10-Methylenetetrahydrofolate:dUMP C-methyltransferase (MNXR5095_i), EC 2.1.1.45
   (6R)-5,10-methylenetetrahydrofolate + dUMP <-> dTMP + dihydrofolate(2-)  (intracellular)
   Genes: CBF_0824
   KEGG R02101

3. 5-methyltetrahydrofolate:NADP+ oxidoreductase (MNXR3645_i), EC 1.5.1.20, 1.7.99.5
   H(+) + (6R)-5,10-methylenetetrahydrofolate + NADPH <-> 5-methyltetrahydrofolate(2-) + NADP(+)  (intracellular)
   Genes: CBF_1681
   KEGG R01224

4. 5-Methyltetrahydrofolate:L-homocysteine S-methyltransferase (MNXR3495_i), EC 2.1.1.13, 2.1.1.14
   L-methionine zwitterion + (6S)-5,6,7,8-tetrahydrofolate <-> homocysteine zwitterion + 5-methyltetrahydrofolate(2-)  (intracellular)
   Genes: CBF_1683
   KEGG R00946

5. 5-methyltetrahydrofolate:NAD+ oxidoreductase (MNXR3644_i), EC 1.5.1.20
   H(+) + NADH(2-) + (6R)-5,10-methylenetetrahydrofolate <-> 5-methyltetrahydrofolate(2-) + NAD(+)  (intracellular)
   Genes: CBF_1681
   KEGG R07168

6. 5-methyltetrahydrofolate:ferredoxin oxidoreductase (MNXR8683_i), EC 1.5.7.1
   2 H(+) + 2 reduced ferredoxin + (6R)-5,10-methylenetetrahydrofolate <-> 2 oxidized ferredoxin + 5-methyltetrahydrofolate(2-)  (intracellular)
   Genes: CBF_1681
   KEGG R01217

7. 5,10-methylenetetrahydrofolate:NAD+ oxidoreductase (MNXR3643_i), EC 1.5.1.15, 1.5.1.5
   (6R)-5,10-methylenetetrahydrofolate + NAD(+) <-> NADH(2-) + (6R)-5,10-methenyltetrahydrofolate  (intracellular)
   Genes: CBF_1227
   KEGG R01218

8. R04326 (MNXR15637_i), EC 2.1.2.2
   H2O + N(1)-(5-phospho-D-ribosyl)glycinamide(1-) + (6R)-5,10-methenyltetrahydrofolate <-> 2 H(+) + N(2)-formyl-N(1)-(5-phospho-D-ribosyl)glycinamide(2-) + (6S)-5,6,7,8-tetrahydrofolate  (intracellular)
   Genes: CBF_2923
   KEGG R04326

9. 10-Formyltetrahydrofolate:5'-phosphoribosylglycinamide formyltransferase (MNXR2551_i), EC 2.1.2.2
   H(+) + N(2)-formyl-N(1)-(5-phospho-D-ribosyl)glycinamide(2-) + (6S)-5,6,7,8-tetrahydrofolate <-> 10-formyltetrahydrofolate(2-) + N(1)-(5-phospho-D-ribosyl)glycinamide(1-)  (intracellular)
   Genes: CBF_2923 or CBF_2922 or CBF_3707
   KEGG R04325

10. 10-Formyltetrahydrofolate:5'-phosphoribosyl-5-amino-4-imidazolecarboxamide formyltransferase (MNXR588_i), EC 2.1.2.3
   10-formyltetrahydrofolate(2-) + 5-amino-1-(5-phospho-D-ribosyl)imidazole-4-carboxamide(2-) <-> 5-formamido-1-(5-phospho-D-ribosyl)imidazole-4-carboxamide(2-) + (6S)-5,6,7,8-tetrahydrofolate  (intracellular)
   Genes: CBF_2922 or CBF_2923 or CBF_3707
   KEGG R04560

11. 5,10-Methylenetetrahydrofolate:glycine hydroxymethyltransferase (MNXR2619_i), EC 2.1.2.1
   (6R)-5,10-methylenetetrahydrofolate + H2O + glycine <-> L-serine + (6S)-5,6,7,8-tetrahydrofolate  (intracellular)
   Genes: CBF_2650 or CBF_0732
   KEGG R00945

12. S-aminomethyldihydrolipoylprotein:(6S)-tetrahydrofolate aminomethyltransferase (ammonia-forming) (MNXR55550_i), EC 2.1.2.10
   NH4(+) + dihydrolipoylprotein + (6R)-5,10-methylenetetrahydrofolate <-> (6S)-5,6,7,8-tetrahydrofolate + S(8)-aminomethyldihydrolipoylprotein  (intracellular)
   Genes: CBF_0732 or CBF_2650
   KEGG R04125

13. 10-Formyltetrahydrofolate:L-methionyl-tRNA N-formyltransferase (MNXR55425_i), EC 2.1.2.9
   (6S)-5,6,7,8-tetrahydrofolate + N-formylmethionyl-tRNA(fMet) <-> 10-formyltetrahydrofolate(2-) + Met-tRNA(Met)  (intracellular)
   Genes: CBF_2561
   KEGG R03940

14. 5,10-Methenyltetrahydrofolate 5-hydrolase (decyclizing) (MNXR3641_i), EC 3.5.4.9, 6.3.4.3
   H2O + (6R)-5,10-methenyltetrahydrofolate <-> H(+) + 10-formyltetrahydrofolate(2-)  (intracellular)
   Genes: CBF_1227
   KEGG R01655

15. Formate:tetrahydrofolate ligase (ADP-forming) (MNXR2319_i), EC 3.5.4.9, 6.3.4.3
   ATP + formate + (6S)-5,6,7,8-tetrahydrofolate <-> 10-formyltetrahydrofolate(2-) + ADP + phosphate  (intracellular)
   Genes: CBF_3707 or CBF_2922 or CBF_2923
   KEGG R00943

16. 5,10-Methylenetetrahydrofolate:D-alanine 2-hydroxymethyltransferase (MNXR14750_i), EC 2.1.2.7
   D-alanine zwitterion + (6R)-5,10-methylenetetrahydrofolate + H2O <-> 2-methylserine zwitterion + (6S)-5,6,7,8-tetrahydrofolate  (intracellular)
   Genes: CBF_0732 or CBF_2650
   KEGG R01225

17. 5,10-methylenetetrahydrofolate:NADP+ oxidoreductase (MNXR3642_i), EC 1.5.1.5
   (6R)-5,10-methylenetetrahydrofolate + NADP(+) <-> (6R)-5,10-methenyltetrahydrofolate + NADPH  (intracellular)
   Genes: CBF_1227
   KEGG R01220

18. 5-Formyltetrahydrofolate cyclo-ligase (ADP-forming) (MNXR55443_i), EC 6.3.3.2
   H(+) + ATP + 5-Formyltetrahydrofolate <-> H(+) + (6R)-5,10-methenyltetrahydrofolate + ADP + phosphate  (intracellular)
   Genes: CBF_2662
   KEGG R02301

19. S-Aminomethyldihydrolipoylprotein:(6S)-tetrahydrofolate aminomethyltransferase (ammonia-forming) (MNXR55428_i), EC 2.1.2.10
   H2O + (6R)-5,10-methenyltetrahydrofolate <-> H(+) + 5-Formyltetrahydrofolate  (intracellular)
   Genes: CBF_0732
   KEGG R02300